One subsystem of KBase model GCF_000250675.2, a genome-scale metabolic model of Nocardia brasiliensis ATCC 700358: 10 reactions and 15 genes.
The model file names no subsystems; reactions are grouped by the subsystem or pathway that their identifiers have in BiGG, VMH, KEGG or MetaCyc, so a group may be only a fragment of its pathway.

1. (S)-lactaldehyde:NAD+ oxidoreductase, EC 1.2.1.-, 1.2.1.21, 1.2.1.22
   H2O + NAD + L-Lactaldehyde ⇌ NADH + 2 H+ + L-Lactate  (cytosol)
   Genes: O3I_RS05805 and O3I_RS21560

2. (S)-Lactate:ferricytochrome-c 2-oxidoreductase, EC 1.1.2.3
   2 Cytochrome c3+ + L-Lactate ⇌ Pyruvate + 2 H+ + 2 Cytochrome c2+  (cytosol)
   Genes: O3I_RS10745 and O3I_RS17675

3. ATP:pyruvate,water phosphotransferase, EC 2.7.9.2
   H2O + ATP + Pyruvate → Phosphate + AMP + Phosphoenolpyruvate + 3 H+  (cytosol)
   Genes: O3I_RS28030 and O3I_RS15350 and O3I_RS18255

4. phosphate:oxaloacetate carboxy-lyase (adding phosphate;phosphoenolpyruvate-forming), EC 4.1.1.31
   Phosphate + Oxaloacetate + H+ ⇌ H2O + CO2 + Phosphoenolpyruvate  (cytosol)
   Genes: O3I_RS13345

5. Acetyl phosphate phosphohydrolase, EC 3.6.1.7
   H2O + Acetylphosphate → Phosphate + Acetate + H+  (cytosol)
   Genes: O3I_RS31540

6. (R)-S-Lactoylglutathione hydrolase, EC 3.1.2.6
   H2O + (R)-S-Lactoylglutathione → GSH + H+ + D-Lactate  (cytosol)
   Genes: O3I_RS16125

7. (R)-S-Lactoylglutathione methylglyoxal-lyase (isomerizing), EC 4.4.1.5
   (R)-S-Lactoylglutathione ⇌ GSH + 2-Oxopropanal  (cytosol)
   Genes: O3I_RS36360 and O3I_RS18215

8. acetyl-CoA:glyoxylate C-acetyltransferase (thioester-hydrolysing, carboxymethyl-forming), EC 2.3.3.9, 4.1.3.2
   H2O + Acetyl-CoA + Glyoxalate → CoA + H+ + L-Malate  (cytosol)
   Genes: O3I_RS18165

9. (S)-Malate:(acceptor) oxidoreductase, EC 1.1.5.4
   FAD + H+ + L-Malate ⇌ Oxaloacetate + FADH2  (cytosol)
   Genes: O3I_RS30845

10. (S)-malate:NAD+ oxidoreductase (decarboxylating), EC 1.1.1.38, 1.1.1.39
   NAD + L-Malate → NADH + CO2 + Pyruvate  (cytosol)
   Genes: O3I_RS35800

Subsystem: Pyruvate metabolism